Cardiolipin Biosynthesis CL(8:0/12:0/17:0/18:2(9Z,11Z)) (SMP0668100)

Organism: Rattus norvegicus
Category: Metabolite Pathway / Metabolic
Propagated by homology from SMP0227124

Summary
Cardiolipin (CL) is an important component of the inner mitochondrial membrane where it constitutes about 20% of the total lipid composition. It is essential for the optimal function of numerous enzymes that are involved in mitochondrial energy metabolism (Wikipedia). Cardiolipin biosynthesis occurs mainly in the mitochondria, but there also exists an alternative synthesis route for CDP-diacylglycerol that takes place in the endoplasmic reticulum. This second route may supplement this pathway. All membrane-localized enzymes are coloured dark green in the image. First, dihydroxyacetone phosphate (or glycerone phosphate) from glycolysis is used by the cytosolic enzyme glycerol-3-phosphate dehydrogenase [NAD(+)] to synthesize sn-glycerol 3-phosphate. Second, the mitochondrial outer membrane enzyme glycerol-3-phosphate acyltransferase esterifies an acyl-group to the sn-1 position of sn-glycerol 3-phosphate to form 1-acyl-sn-glycerol 3-phosphate (lysophosphatidic acid or LPA). Third, the enzyme 1-acyl-sn-glycerol-3-phosphate acyltransferase converts LPA into phosphatidic acid (PA or 1,2-diacyl-sn-glycerol 3-phosphate) by esterifying an acyl-group to the sn-2 position of the glycerol backbone. PA is then transferred to the inner mitochondrial membrane to continue cardiolipin synthesis. Fourth, magnesium-dependent phosphatidate cytidylyltransferase catalyzes the conversion of PA into CDP-diacylglycerol. Fifth, CDP-diacylglycerol--glycerol-3-phosphate 3-phosphatidyltransferase synthesizes phosphatidylglycerophosphate (PGP). Sixth, phosphatidylglycerophosphatase and protein-tyrosine phosphatase dephosphorylates PGP to form phosphatidylglycerol (PG). Last, cardiolipin synthase catalyzes the synthesis of cardiolipin by transferring a phosphatidyl group from a second CDP-diacylglycerol to PG. It requires a divalent metal cation cofactor.

References
PMID 15057822, PMID 22673903, PMID 15489334, PMID 15632090